SRR9205558.asm1 (Gibbons-Lab/2021_microbiome_course_data): Oxidoreduction of electron transfer metabolites
Organism: an organism or community that the file does not name
3 reactions and 4 genes.
The model file names no subsystems; reactions are grouped by the subsystem or pathway that their identifiers have in BiGG, VMH, KEGG or MetaCyc, so a group may be only a fragment of its pathway.

1. FNRR3
   Oxidized ferredoxin + Hydrogen => Reduced ferredoxin + 2 H+  (cytosol)
   Genes: k141_38_23 or k141_89_34

2. NADH dehydrogenase (ubiquinone-8 & 3.5 protons), EC 1.6.5.3
   4.5 H+ [cytosol] + NADH [cytosol] + Ubiquinone-8 [cytosol] => 3.5 H+ [extracellular space] + NAD+ [cytosol] + Ubiquinol-8 [cytosol]
   Genes: k141_89_33 and k141_89_34 and k141_89_35

3. Succinyl-coA reductase (NADPH), EC 1.2.1.76
   H+ + NADPH + Succinyl-CoA <=> CoA + NADP+ + Succinic semialdehyde  (cytosol)